One subsystem of 1196167.3 (emmamglass/PATHGENN), a genome-scale metabolic model of Listeria monocytogenes serotype 1/2a str. 10-4754: 5 reactions and 9 genes.
The model file names no subsystems; reactions are grouped by the subsystem or pathway that their identifiers have in BiGG, VMH, KEGG or MetaCyc, so a group may be only a fragment of its pathway.
Identifiers like lmo:lmo0849 are KEGG genes, often of other species, which seem to stand in for this genome's matching genes.

1. rxn07541, EC 1.7.1.-
   o-Nitrobenzoate + 2 NADPH + 2 H+ <-> o-Hydroxylaminobenzoate + H2O + 2 NADP  (cytosol)
   Genes: ag:BAF56676

2. Acylamide aminohydrolase, EC 3.5.1.4
   Benzamide + H2O -> Benzoate + NH3  (cytosol)
   Genes: lmo:lmo0849 or fbt:D770_25305 or lagg:B0E33_10030 or lmt:LMRG_02147

3. 4-Nitrophenylphosphatase, EC 3.1.3.1, 3.1.3.2, 3.1.3.41
   4-Nitrophenyl phosphate + H2O <-> PNP + Phosphate  (cytosol)
   Genes: salr:FQU85_09145 or lml:lmo4a_2406

4. vanillin:NAD oxidoreductase, EC 1.2.1.67
   Vanillin + H2O + NAD <-> Vanillate + NADH + 2 H+  (cytosol)
   Genes: pstg:E8M01_18255

5. Benzoyl phosphate phosphohydrolase, EC 3.6.1.7
   Benzoyl phosphate + H2O -> Phosphate + H+ + Benzoate  (cytosol)
   Genes: lmo:lmo1381

Subsystem: Aminobenzoate degradation